Glyoxylate and dicarboxylate metabolism - Aeromonas hydrophila YL17
KEGG pathway ahd00630
Organism: Aeromonas hydrophila YL17 (Prokaryotes > Bacteria > other Gammaproteobacteria > Aeromonas)
Projected from a reference pathway through KEGG orthologs, so not all of it need apply to this organism.
Class: Metabolism > Carbohydrate metabolism

Glyoxylate cycle (module M00012, complete in this genome):
Step 1: Acetyl-CoA + Oxaloacetate <=> Citrate. Citrate + CoA <=> Acetyl-CoA + H2O + Oxaloacetate (R00351, EC 2.3.3.1). Catalysed by citrate synthase: gltA (AI20_09560).
Step 2: Citrate <=> cis-Aconitate. Citrate <=> cis-Aconitate + H2O (R01325, EC 4.2.1.3). Catalysed by aconitate hydratase 2 / 2-methylisocitrate dehydratase: AI20_21810.
Step 3: cis-Aconitate <=> Isocitrate. Isocitrate <=> cis-Aconitate + H2O (R01900, EC 4.2.1.3). Catalysed by aconitate hydratase 2 / 2-methylisocitrate dehydratase: AI20_21810.
Step 4: Isocitrate => Glyoxylate. Isocitrate <=> Succinate + Glyoxylate (R00479, EC 4.1.3.1). Catalysed by isocitrate/methylisocitrate lyase: AI20_05255.
Step 5: Acetyl-CoA + Glyoxylate <=> (S)-Malate. (S)-Malate + CoA <=> Acetyl-CoA + H2O + Glyoxylate (R00472, EC 2.3.3.9). Catalysed by malate synthase: AI20_05260.
Step 6: (S)-Malate <=> Oxaloacetate. (S)-Malate + NAD+ <=> Oxaloacetate + NADH + H+ (R00342, EC 1.1.1.37). Catalysed by malate dehydrogenase: AI20_16040.

Further reactions:
- Acetyl-CoA => Acetoacetyl-CoA. 2 Acetyl-CoA <=> CoA + Acetoacetyl-CoA (R00238, EC 2.3.1.9). Catalysed by acetyl-CoA C-acetyltransferase: AI20_07745.
- Acetoacetyl-CoA => (R)-3-Hydroxybutanoyl-CoA. (R)-3-Hydroxybutanoyl-CoA + NADP+ <=> Acetoacetyl-CoA + NADPH + H+ (R01977, EC 1.1.1.36). Catalysed by acetoacetyl-CoA reductase: AI20_09410.
- (2S)-Ethylmalonyl-CoA <=> (2R)-Ethylmalonyl-CoA (R09979, EC 5.1.99.1). Catalysed by methylmalonyl-CoA/ethylmalonyl-CoA epimerase: AI20_20130.
- (S)-Methylmalonyl-CoA => (R)-Methylmalonyl-CoA. (R)-Methylmalonyl-CoA <=> (S)-Methylmalonyl-CoA (R02765, EC 5.1.99.1). Catalysed by methylmalonyl-CoA/ethylmalonyl-CoA epimerase: AI20_20130.
- 2-Phosphoglycolate => Glycolate. 2-Phosphoglycolate + H2O <=> Glycolate + Orthophosphate (R01334, EC 3.1.3.18). Catalysed by phosphoglycolate phosphatase: AI20_03420, AI20_08230.
- Glycine => L-Serine. 5,10-Methylenetetrahydrofolate + Glycine + H2O <=> Tetrahydrofolate + L-Serine (R00945, EC 2.1.2.1). Catalysed by glycine hydroxymethyltransferase: glyA (AI20_02690).
- Hydroxypyruvate => D-Glycerate. D-Glycerate + NAD+ <=> Hydroxypyruvate + NADH + H+ (R01388, EC 1.1.1.29). Catalysed by glycerate dehydrogenase: AI20_03190.
- Glycine => Ammonia. Glycine + Tetrahydrofolate + NAD+ <=> 5,10-Methylenetetrahydrofolate + Ammonia + CO2 + NADH + H+ (R01221, EC 1.4.1.27). Catalysed by glycine cleavage system P protein (glycine dehydrogenase): AI20_10430; dihydrolipoyl dehydrogenase: AI20_21785; glycine cleavage system T protein (aminomethyltransferase): gcvT (AI20_10440); glycine cleavage system H protein: AI20_10435.
- Formate <=> CO2. Formate + NAD+ <=> H+ + CO2 + NADH (R00519, EC 1.17.1.9). Catalysed by formate dehydrogenase major subunit: AI20_04065; formate dehydrogenase iron-sulfur subunit: AI20_04070; formate dehydrogenase subunit gamma: AI20_04075.
- Glycolate <=> Glyoxylate. Glycolate + NAD+ <=> Glyoxylate + NADH + H+ (R00717, EC 1.1.1.29). Catalysed by glycerate dehydrogenase: AI20_03190.
- L-Glutamate => L-Glutamine. ATP + L-Glutamate + Ammonia <=> ADP + Orthophosphate + L-Glutamine (R00253, EC 6.3.1.2). Catalysed by glutamine synthetase: glnA (AI20_18085), AI20_20325.
- D-Glycerate => 2-Phospho-D-glycerate. D-Glycerate + ATP <=> 2-Phospho-D-glycerate + ADP (R08572, EC 2.7.1.165). Catalysed by glycerate 2-kinase: AI20_16125.
- Acetate => Acetyl-CoA. ATP + Acetate + CoA <=> AMP + Diphosphate + Acetyl-CoA (R00235, EC 6.2.1.1). Catalysed by acetyl-CoA synthetase: AI20_02620.
- 4-Hydroxy-2-oxoglutarate <=> Pyruvate + Glyoxylate (R00470, EC 4.1.3.42). Catalysed by 2-dehydro-3-deoxyphosphogluconate aldolase / (4S)-4-hydroxy-2-oxoglutarate aldolase: AI20_18015.
- N-Formylderivatives => Formate. 10-Formyltetrahydrofolate + H2O <=> Formate + Tetrahydrofolate (R00944, EC 3.5.1.10). Catalysed by formyltetrahydrofolate deformylase: AI20_12645.

Modules complete in this genome:
- Glyoxylate cycle (M00012)
- Glycine cleavage system (M00621)
